One subsystem of GCA_029023785.1 (dienerlab/2026_strain_course), a genome-scale metabolic model of an organism or community that the file does not name: 14 reactions and 1 gene.

1. quinone reductase, EC 7.1.1.2
   H+ + NADH + Menaquinone 7 => NAD + mql7  (cytosol)
   Genes: CP118955_1_1211

2. NADH:ubiquinone oxidoreductase, EC 7.1.1.2
   H+ + NADH + Q => NAD + QH2  (cytosol)
   Genes: CP118955_1_1211

3. NADH dehydrogenase (ubiquinone-8 & 3 protons) (periplasm), EC 7.1.1.2
   5 H+ [cytosol] + NADH [cytosol] + Ubiquinone-8 [cytosol] <=> NAD [cytosol] + 4 H+ [extracellular space] + Ubiquinol-8 [cytosol]
   Genes: CP118955_1_1211

4. dihydronicotinamide adenine dinucleotide-coenzyme Q reductase, EC 7.1.1.2
   H+ + NADH + Ubiquinone-8 => NAD + Ubiquinol-8  (cytosol)
   Genes: CP118955_1_1211

5. Complex I dehydrogenase, EC 7.1.1.2
   H+ + NADH + Ubiquinone-6 => NAD + Ubiquinol-6  (cytosol)
   Genes: CP118955_1_1211

6. NADH dehydrogenase (menaquinone-7 & 4 protons), EC 7.1.1.2
   5 H+ [cytosol] + NADH [cytosol] + Menaquinone 7 [cytosol] => NAD [cytosol] + 4 H+ [extracellular space] + mql7 [cytosol]
   Genes: CP118955_1_1211

7. NADH dehydrogenase (methylmenaquinone7 & no proton), EC 7.1.1.2
   H+ + NADH + methylmenaquinone 7 => NAD + methymenaquinol 7  (cytosol)
   Genes: CP118955_1_1211

8. NADH dehydrogenase (methylmenaquinone-7 & 4 protons), EC 7.1.1.2
   5 H+ [cytosol] + NADH [cytosol] + methylmenaquinone 7 [cytosol] <=> NAD [cytosol] + 4 H+ [extracellular space] + methymenaquinol 7 [cytosol]
   Genes: CP118955_1_1211

9. NADH dehydrogenase (menaquinone-8 & 0 protons), EC 7.1.1.2
   H+ + NADH + Menaquinone 8 => NAD + Menaquinol 8  (cytosol)
   Genes: CP118955_1_1211

10. NADH dehydrogenase (menaquinone-8 & 3 protons) (periplasm), EC 7.1.1.2
   NAD [cytosol] + 3 H+ [extracellular space] + Menaquinol 8 [cytosol] => 4 H+ [cytosol] + NADH [cytosol] + Menaquinone 8 [cytosol]
   Genes: CP118955_1_1211

11. NADH dehydrogenase (menaquinone-8 & 2 protons), EC 7.1.1.2
   3 H+ [cytosol] + NADH [cytosol] + Menaquinone 8 [cytosol] => NAD [cytosol] + 2 H+ [extracellular space] + Menaquinol 8 [cytosol]
   Genes: CP118955_1_1211

12. NADH dehydrogenase (demethylmenaquinone-8 & 3 protons) (periplasm), EC 7.1.1.2
   NAD [cytosol] + 3 H+ [extracellular space] + 2-Demethylmenaquinol 8 [cytosol] => 4 H+ [cytosol] + NADH [cytosol] + 2-Demethylmenaquinone 8 [cytosol]
   Genes: CP118955_1_1211

13. quinone reductase, EC 7.1.1.2
   H+ + NADH + 2-Demethylmenaquinone 8 => NAD + 2-Demethylmenaquinol 8  (cytosol)
   Genes: CP118955_1_1211

14. NADH dehydrogenase (demethylmenaquinone-8 & 2.8 protons), EC 7.1.1.2
   3.8 H+ [cytosol] + NADH [cytosol] + 2-Demethylmenaquinone 8 [cytosol] => NAD [cytosol] + 2.8 H+ [extracellular space] + 2-Demethylmenaquinol 8 [cytosol]
   Genes: CP118955_1_1211

Subsystem: Fe(II) oxidation